One subsystem of Path2Models BMID000000141926, a genome-scale metabolic model of Mycobacterium sp. (strain KMS): 5 reactions and 9 genes.
The model assigns no subsystems; reactions are grouped by the KEGG pathway of their KEGG reaction, so a group may be only a fragment of its pathway. Arrows are two-way because the pipeline did not curate directions.

reaction | equation | compartment | EC | gene rule | PMID
acetyl-CoA:2,4-diamino-6-nitrotoluene N-acetyltransferase | acetyl-CoA(4-) + 2,4-Diamino-6-nitrotoluene <-> 4-Acetamido-2-amino-6-nitrotoluene + CoA | intracellular | 2.3.1.5 | Mkms_0221 | -
R08034 | 2,4-Diamino-6-nitrotoluene <-> 2,4-Diamino-6-hydroxylaminotoluene | intracellular | 1.12.7.2, 1.12.99.6, 1.2.7.1, 1.2.7.4, 1.2.99.2, 2.1.1.245 | Mkms_0500 or Mkms_0501 or Mkms_0502 or Mkms_4688 or Mkms_4690 or Mkms_4691 or Mkms_2190 | -
R08042 | H2O + 2-hydroxylamino-4,6-dinitrotoluene + 2 NAD(+) <-> 2 H(+) + 2 NADH(2-) + 2,4,6-trinitrotoluene | intracellular | 1.-.-.- | Mkms_4581 | -
R08017 | 2 H(+) + 2 NADH(2-) + 2,4,6-trinitrotoluene <-> 4-hydroxylamino-2,6-dinitrotoluene + H2O + 2 NAD(+) | intracellular | 1.-.-.- | Mkms_4581 | -
R08014 | 2 H(+) + 2,4,6-trinitrotoluene + 2 NADPH <-> 4-hydroxylamino-2,6-dinitrotoluene + H2O + 2 NADP(+) | intracellular | 1.-.-.-, 1.7.1.- | Mkms_4581 | -

Genes: Mkms_0221, Mkms_0500, Mkms_0501, Mkms_0502, Mkms_4688, Mkms_4690, Mkms_4691, Mkms_2190, Mkms_4581

Subsystem: Nitrotoluene degradation